C5-Branched dibasic acid metabolism in Corynebacterium jeikeium K411
Subsystem of 306537.10 (emmamglass/PATHGENN), a genome-scale metabolic model of Corynebacterium jeikeium K411. It holds 3 reactions and 2 genes.
The model file names no subsystems; reactions are grouped by the subsystem or pathway that their identifiers have in BiGG, VMH, KEGG or MetaCyc, so a group may be only a fragment of its pathway.
The model names genes by KEGG entries, such as dac:Daci_0010. These are probably homologs, not this organism's own genes.

1. Succinyl-CoA:citramalate CoA-transferase, EC 2.8.3.7
   S-Citramalate + Succinyl-CoA <-> L-Citramalyl-CoA + Succinate  (cytosol)
   Genes: dac:Daci_0010

2. Succinyl-CoA:citramalate CoA-transferase, EC 2.8.3.20, 2.8.3.7
   Itaconate + Succinyl-CoA <-> Itaconyl-CoA + Succinate  (cytosol)
   Genes: dac:Daci_0010

3. (3S)-Citramalyl-Coa Hydro-Lyase (Itaconyl-Coa-Forming), EC 4.2.1.56
   L-Citramalyl-CoA <-> H2O + Itaconyl-CoA  (cytosol)
   Genes: moy:CVS54_01932

Genes: dac:Daci_0010, moy:CVS54_01932